394935.39 (emmamglass/ProbioticsAndWomensHealth): Phenylpropanoid biosynthesis
Organism: Chromobacterium haemolyticum
4 reactions and 5 genes.
The model file names no subsystems; reactions are grouped by the subsystem or pathway that their identifiers have in BiGG, VMH, KEGG or MetaCyc, so a group may be only a fragment of its pathway.
Identifiers like npu:Npun_R3683 are KEGG genes, often of other species, which seem to stand in for this genome's matching genes.

1. S-Adenosyl-L-Methionine:Caffeoyl-Coa 3-O-Methyltransferase (rxn33703_c), EC 2.1.1.104
   5-Hydroxyferuloyl-CoA + S-Adenosyl-L-methionine <=> Sinapoyl-CoA + S-Adenosyl-homocysteine + H+  (cytosol)
   Genes: npu:Npun_R3683 or rrs:RoseRS_2965

2. Beta-D-Glucosyl-2-Coumarinate Glucohydrolase (rxn33569_c), EC 3.2.1.21
   beta-D-Glucosyl-2-coumarinate + H2O <=> 2-Coumarinate + beta-D-Glucose  (cytosol)
   Genes: lxy:O159_27230 or noa:BKM31_32915

3. phenylacrylic acid decarboxylase (rxn02118_c), EC 4.1.1.-
   4-Coumarate + H+ => 4-Vinylphenol + CO2  (cytosol)
   Genes: crz:D1345_04290

4. rxn02415 (rxn02415_c), EC 4.1.1.-
   Caffeate + H+ => 3,4-Dihydroxystyrene + CO2  (cytosol)
   Genes: crz:D1345_04290